Ubiquinone and other terpenoid-quinone biosynthesis in Lactiplantibacillus plantarum
Subsystem of Lactobacillus plantarum strain Nizo2801 (Tjmoutinho/Lactobacillus), a genome-scale metabolic model of Lactiplantibacillus plantarum. It holds 7 reactions and 6 genes.
The model file names no subsystems; reactions are grouped by the subsystem or pathway that their identifiers have in BiGG, VMH, KEGG or MetaCyc, so a group may be only a fragment of its pathway.

1. L-Tyrosine:2-oxoglutarate aminotransferase (rxn00527_c), EC 2.6.1.1, 2.6.1.5, 2.6.1.57
   2-Oxoglutarate + L-Tyrosine <-> L-Glutamate + p-hydroxyphenylpyruvate  (cytosol)
   Genes: (1590_._215_._peg_._174 or 1590_._215_._peg_._1835 or 1590_._215_._peg_._2990 or 1590_._215_._peg_._434 or 1590_._215_._peg_._436) or 1590_._215_._peg_._2133

2. S-adenosyl-L-methionine:3-(all-trans-octaprenyl)benzene-1,2-diol 2-O-methyltransferase (rxn03395_c), EC 2.1.1.222
   S-Adenosyl-L-methionine + 2-Octaprenyl-6-hydroxyphenol -> S-Adenosyl-homocysteine + H+ + 2-Octaprenyl-6-methoxyphenol  (cytosol)

3. all-trans-octaprenyl-diphosphate:4-hydroxybenzoate 3-octaprenyltransferase (rxn03893_c), EC 2.5.1.-, 2.5.1.39
   4-Hydroxybenzoate + Farnesylfarnesylgeraniol -> PPi + H+ + 3-Octaprenyl-4-hydroxybenzoate  (cytosol)

4. 3-octaprenyl-4-hydroxybenzoate carboxy-lyase (rxn03393_c), EC 4.1.1.-
   H+ + 3-Octaprenyl-4-hydroxybenzoate -> CO2 + 2-Octaprenylphenol  (cytosol)

5. rxn03397_c, EC 2.1.1.201
   S-Adenosyl-L-methionine + 2-Octaprenyl-6-methoxy-1,4-benzoquinone -> S-Adenosyl-homocysteine + H+ + 2-Octaprenyl-3-methyl-6-methoxy-1,4-benzoquinone  (cytosol)

6. 2-Octaprenyl-3-methyl-6-methoxy-1,4-benzoquinone ,NADPH2:oxygen oxidoreductase (rxn04139_c), EC 1.14.13.-
   NADPH + O2 + H+ + 2-Octaprenyl-3-methyl-6-methoxy-1,4-benzoquinone -> H2O + NADP + 2-Octaprenyl-3-methyl-5-hydroxy-6-methoxy-1,4-benzoquinone  (cytosol)

7. 3-demethylubiquinone-9 3-o-methyltransferase (rxn11946_c), EC 2.1.1.64
   S-Adenosyl-L-methionine + 2-Octaprenyl-3-methyl-5-hydroxy-6-methoxy-1,4-benzoquinone -> S-Adenosyl-homocysteine + H+ + Ubiquinone-8  (cytosol)

Genes: 1590_._215_._peg_._174, 1590_._215_._peg_._1835, 1590_._215_._peg_._2990, 1590_._215_._peg_._434, 1590_._215_._peg_._436, 1590_._215_._peg_._2133